One subsystem of Cherry (AsaLap/PlantGEMs), a genome-scale metabolic model of an organism or community that the file does not name: 29 reactions and 171 genes.

reaction | equation | compartment | EC | gene rule | PMID
glycosyl hydrolase family 3 protein | Cellobiose + H2O_c => 2 beta-D-Glucose | cytosol | 3.2.1.21 | mRNA:PAV01_REGINAg0016491 or mRNA:PAV08_REGINAg0384811 or mRNA:PAV01_REGINAg0072721 or mRNA:PAV01_REGINAg0043871 or mRNA:PAV04_REGINAg0212661 or mRNA:PAV06_REGINAg0264871 or mRNA:PAV06_REGINAg0281001 or mRNA:000235F_QUIVER_SUBSEQ_1-227049_OBJg0429391 or mRNA:000235F_QUIVER_SUBSEQ_1-227049_OBJg0429421 or mRNA:PAV02_REGINAg0106971 or mRNA:PAV06_REGINAg0264601 or mRNA:PAV06_REGINAg0281261 or mRNA:PAV08_REGINAg0387931 or mRNA:PAV06_REGINAg0281221 or mRNA:PAV05_REGINAg0260891 or mRNA:PAV02_REGINAg0120161 or mRNA:000517F_QUIVER_OBJg0459731 or mRNA:000235F_QUIVER_SUBSEQ_1-227049_OBJg0429411 or mRNA:PAV06_REGINAg0264691 or mRNA:PAV06_REGINAg0264641 or mRNA:PAV06_REGINAg0264731 or mRNA:PAV06_REGINAg0264711 or mRNA:PAV01_REGINAg0083271 or mRNA:PAV07_REGINAg0336551 or mRNA:PAV01_REGINAg0083231 or mRNA:PAV07_REGINAg0336551 or mRNA:PAV06_REGINAg0264711 or mRNA:PAV06_REGINAg0264731 or mRNA:PAV06_REGINAg0264741 or mRNA:PAV05_REGINAg0260891 or mRNA:PAV01_REGINAg0043871 or mRNA:PAV06_REGINAg0281001 or mRNA:PAV06_REGINAg0264871 or mRNA:PAV06_REGINAg0264801 or mRNA:000517F_QUIVER_OBJg0459731 or mRNA:PAV06_REGINAg0264751 or mRNA:PAV08_REGINAg0367851 or mRNA:PAV06_REGINAg0264711 or mRNA:PAV06_REGINAg0270291 or mRNA:PAV06_REGINAg0264601 or mRNA:PAV06_REGINAg0281261 or mRNA:000235F_QUIVER_SUBSEQ_1-227049_OBJg0429421 or mRNA:000235F_QUIVER_SUBSEQ_1-227049_OBJg0429391 or mRNA:PAV02_REGINAg0106971 or mRNA:PAV08_REGINAg0387931 or mRNA:PAV06_REGINAg0264871 or mRNA:PAV06_REGINAg0281001 or mRNA:PAV06_REGINAg0264801 or mRNA:PAV06_REGINAg0281221 or mRNA:PAV02_REGINAg0120161 or mRNA:PAV08_REGINAg0372331 or mRNA:PAV06_REGINAg0264751 or mRNA:PAV04_REGINAg0208321 or mRNA:PAV06_REGINAg0283951 or mRNA:PAV07_REGINAg0336811 or mRNA:PAV02_REGINAg0084631 or mRNA:PAV06_REGINAg0264791 or mRNA:PAV06_REGINAg0264691 or mRNA:PAV06_REGINAg0264861 or mRNA:000235F_QUIVER_SUBSEQ_1-227049_OBJg0429411 or mRNA:PAV02_REGINAg0120201 or mRNA:PAV08_REGINAg0367851 or mRNA:PAV06_REGINAg0281331 or mRNA:PAV06_REGINAg0264641 or mRNA:PAV01_REGINAg0074311 or mRNA:PAV06_REGINAg0264711 or mRNA:000235F_QUIVER_SUBSEQ_1-227049_OBJg0429401 or mRNA:PAV06_REGINAg0264731 or mRNA:PAV08_REGINAg0368011 or mRNA:PAV01_REGINAg0083271 or mRNA:PAV01_REGINAg0002101 or mRNA:PAV07_REGINAg0336551 or mRNA:PAV01_REGINAg0083231 or mRNA:PAV02_REGINAg0120141 or mRNA:PAV06_REGINAg0264601 or mRNA:PAV06_REGINAg0281261 or mRNA:PAV08_REGINAg0387931 or mRNA:000235F_QUIVER_SUBSEQ_1-227049_OBJg0429421 or mRNA:000235F_QUIVER_SUBSEQ_1-227049_OBJg0429391 or mRNA:PAV02_REGINAg0106971 or mRNA:PAV06_REGINAg0281001 or mRNA:PAV06_REGINAg0264871 or mRNA:PAV06_REGINAg0264801 or mRNA:PAV02_REGINAg0120161 or mRNA:PAV06_REGINAg0281221 or mRNA:PAV08_REGINAg0372331 or mRNA:PAV06_REGINAg0264751 or mRNA:PAV04_REGINAg0208321 or mRNA:PAV07_REGINAg0336811 or mRNA:PAV06_REGINAg0283951 or mRNA:PAV02_REGINAg0084631 or mRNA:PAV06_REGINAg0264791 or mRNA:PAV06_REGINAg0264691 or mRNA:000235F_QUIVER_SUBSEQ_1-227049_OBJg0429411 or mRNA:PAV06_REGINAg0264861 or mRNA:PAV02_REGINAg0120201 or mRNA:PAV08_REGINAg0367851 or mRNA:PAV01_REGINAg0074311 or mRNA:PAV06_REGINAg0281331 or mRNA:PAV06_REGINAg0264711 or mRNA:PAV06_REGINAg0264641 or mRNA:PAV06_REGINAg0264731 or mRNA:PAV08_REGINAg0368011 or mRNA:PAV01_REGINAg0083271 or mRNA:PAV01_REGINAg0002101 or mRNA:PAV07_REGINAg0336551 or mRNA:PAV01_REGINAg0083231 or mRNA:PAV02_REGINAg0120141 | -
glycosyl hydrolase family 31, located in endomembrane system | Maltose_c + H2O_c => 2 alpha-D-Glucose_c | cytosol | 3.2.1.20 | mRNA:PAV01_REGINAg0047031 or mRNA:PAV04_REGINAg0198421 or mRNA:PAV03_REGINAg0154721 or mRNA:PAV04_REGINAg0198441 or mRNA:PAV01_REGINAg0047031 | -
hexokinase, putative | ATP_c + alpha-D-Glucose_c => ADP_c + alpha-D-Glucose 6-phosphate_c | cytosol | 2.7.1.2 | mRNA:PAV01_REGINAg0054341 or mRNA:PAV07_REGINAg0352201 or mRNA:SCA_202g0407601 or mRNA:PAV01_REGINAg0054341 or mRNA:PAV07_REGINAg0352201 or mRNA:PAV04_REGINAg0221751 or mRNA:SCA_202g0407601 or mRNA:PAV07_REGINAg0352201 or mRNA:PAV01_REGINAg0054341 or mRNA:PAV04_REGINAg0221751 or mRNA:PAV06_REGINAg0294701 or mRNA:PAV06_REGINAg0294251 | -
glycosyl transferase family 20 protein / trehalose-phosphatase family protein | UDP-glucose + alpha-D-Glucose 6-phosphate_c => alpha,alpha'-Trehalose 6-phosphate + UDP | cytosol | 2.4.1.15 | mRNA:PAV03_REGINAg0155101 or mRNA:PAV04_REGINAg0193251 or mRNA:PAV01_REGINAg0049871 or mRNA:PAV01_REGINAg0039641 or mRNA:PAV01_REGINAg0012591 or mRNA:PAV05_REGINAg0253221 or mRNA:PAV04_REGINAg0206281 or mRNA:PAV04_REGINAg0193961 or mRNA:PAV04_REGINAg0206311 or mRNA:PAV04_REGINAg0206281 or mRNA:PAV04_REGINAg0206311 or mRNA:PAV04_REGINAg0193961 or mRNA:PAV04_REGINAg0193961 or mRNA:PAV04_REGINAg0206311 or mRNA:PAV04_REGINAg0206281 | -
glycosyl transferase family 20 protein / trehalose-phosphatase family protein | alpha,alpha'-Trehalose 6-phosphate + H2O_c => alpha,alpha-Trehalose + Orthophosphate_c | cytosol | 2.4.1.15 | mRNA:PAV03_REGINAg0155101 or mRNA:PAV04_REGINAg0193251 or mRNA:PAV01_REGINAg0049871 or mRNA:PAV01_REGINAg0039641 or mRNA:PAV01_REGINAg0012591 or mRNA:PAV05_REGINAg0253221 or mRNA:PAV04_REGINAg0206281 or mRNA:PAV04_REGINAg0193961 or mRNA:PAV04_REGINAg0206311 or mRNA:PAV04_REGINAg0206281 or mRNA:PAV04_REGINAg0206311 or mRNA:PAV04_REGINAg0193961 or mRNA:PAV04_REGINAg0193961 or mRNA:PAV04_REGINAg0206311 or mRNA:PAV04_REGINAg0206281 | -
glycosyl hydrolase family protein 37 / trehalase, putative | alpha,alpha-Trehalose + H2O_c => 2 D-Glucose | cytosol | 3.2.1.28 | mRNA:PAV05_REGINAg0247161 | -
glucose-6-phosphate isomerase, putative | alpha-D-Glucose 6-phosphate_c <=> beta-D-Fructose 6-phosphate | cytosol | 5.3.1.9 | mRNA:PAV01_REGINAg0074671 or mRNA:PAV01_REGINAg0055981 | -
sucrose-phosphate synthase, putative | beta-D-Fructose 6-phosphate + UDP-glucose => Sucrose 6-phosphate + UDP | cytosol | 2.4.1.14 | mRNA:PAV01_REGINAg0069281 or mRNA:PAV07_REGINAg0356391 or mRNA:PAV08_REGINAg0359841 | -
beta-fructosidase (BFRUCT4) / beta-fructofuranosidase / invertase, vacuolar | Sucrose 6-phosphate + H2O_c => beta-D-Fructose_c + alpha-D-Glucose 6-phosphate_c | cytosol | 3.2.1.26 | mRNA:PAV05_REGINAg0239961 or mRNA:PAV07_REGINAg0336231 or mRNA:PAV07_REGINAg0336191 or mRNA:PAV03_REGINAg0139431 or mRNA:PAV03_REGINAg0145431 or mRNA:PAV03_REGINAg0145431 or mRNA:PAV03_REGINAg0139431 or mRNA:PAV07_REGINAg0336231 | -
pfkB-type carbohydrate kinase family protein | beta-D-Fructose_c + ATP_c => ADP_c + beta-D-Fructose 6-phosphate | cytosol | 2.7.1.1, 2.7.1.4 | mRNA:000178F_QUIVER_OBJg0425611 or mRNA:PAV02_REGINAg0132571 or mRNA:PAV08_REGINAg0359551 or mRNA:PAV02_REGINAg0113661 or mRNA:PAV03_REGINAg0162401 or mRNA:PAV01_REGINAg0054341 or mRNA:PAV07_REGINAg0352201 or mRNA:PAV03_REGINAg0162401 or mRNA:PAV02_REGINAg0132571 or mRNA:PAV02_REGINAg0113661 or mRNA:000178F_QUIVER_OBJg0425611 or mRNA:PAV08_REGINAg0359551 or mRNA:SCA_202g0407601 or mRNA:PAV01_REGINAg0054341 or mRNA:PAV07_REGINAg0352201 or mRNA:PAV04_REGINAg0221751 or mRNA:000178F_QUIVER_OBJg0425611 or mRNA:PAV02_REGINAg0132571 or mRNA:PAV08_REGINAg0359551 or mRNA:PAV02_REGINAg0113661 or mRNA:PAV03_REGINAg0162401 or mRNA:000178F_QUIVER_OBJg0425611 or mRNA:PAV08_REGINAg0359551 or mRNA:PAV02_REGINAg0132571 or mRNA:PAV02_REGINAg0113661 or mRNA:PAV03_REGINAg0162401 or mRNA:PAV08_REGINAg0359551 or mRNA:000178F_QUIVER_OBJg0425611 or mRNA:PAV02_REGINAg0132571 or mRNA:PAV03_REGINAg0162401 or mRNA:PAV02_REGINAg0113661 or mRNA:SCA_202g0407601 or mRNA:PAV07_REGINAg0352201 or mRNA:PAV01_REGINAg0054341 or mRNA:PAV04_REGINAg0221751 or mRNA:PAV06_REGINAg0294701 or mRNA:PAV06_REGINAg0294251 or mRNA:PAV02_REGINAg0132571 or mRNA:PAV02_REGINAg0113661 or mRNA:PAV03_REGINAg0162401 or mRNA:PAV08_REGINAg0359551 or mRNA:000178F_QUIVER_OBJg0425611 | -
UDP-glucose 6-dehydrogenase, putative | UDP-glucose + H2O_c + 2 NAD+ => UDP-glucuronate + 2 NADH + H+_c | cytosol | 1.1.1.22 | mRNA:PAV01_REGINAg0043851 or mRNA:PAV03_REGINAg0176241 or mRNA:PAV05_REGINAg0256781 or mRNA:PAV01_REGINAg0043851 or mRNA:PAV03_REGINAg0176241 or mRNA:PAV05_REGINAg0256781 or mRNA:PAV01_REGINAg0043851 or mRNA:PAV03_REGINAg0176241 or mRNA:PAV05_REGINAg0256781 or mRNA:PAV01_REGINAg0043851 or mRNA:PAV03_REGINAg0176241 or mRNA:PAV05_REGINAg0256781 | -
glycosyl hydrolase family 17 protein | H2O_c => D-Glucose | cytosol | 3.2.1.39 | mRNA:PAV07_REGINAg0328961 or mRNA:PAV07_REGINAg0329001 or mRNA:PAV07_REGINAg0328951 or mRNA:PAV07_REGINAg0328941 or mRNA:PAV07_REGINAg0328991 or mRNA:PAV01_REGINAg0016281 or mRNA:PAV04_REGINAg0221561 or mRNA:PAV07_REGINAg0328831 or mRNA:PAV04_REGINAg0221611 | -
sucrose synthase, putative / sucrose-UDP glucosyltransferase, putative | UDP-glucose + D-Fructose <=> UDP + Sucrose_c | cytosol | 2.4.1.13 | mRNA:PAV07_REGINAg0348961 or mRNA:PAV08_REGINAg0401961 or mRNA:PAV01_REGINAg0017491 or mRNA:PAV01_REGINAg0017481 or mRNA:PAV05_REGINAg0262271 or mRNA:PAV03_REGINAg0140221 or mRNA:PAV07_REGINAg0348961 or mRNA:PAV08_REGINAg0401961 or mRNA:PAV01_REGINAg0017491 or mRNA:PAV01_REGINAg0017481 or mRNA:PAV05_REGINAg0262271 or mRNA:PAV03_REGINAg0140221 or mRNA:PAV01_REGINAg0017491 or mRNA:PAV08_REGINAg0401961 or mRNA:PAV01_REGINAg0017481 or mRNA:PAV07_REGINAg0348961 or mRNA:PAV05_REGINAg0262271 or mRNA:PAV03_REGINAg0140221 | -
glucose-1-phosphate adenylyltransferase, putative / ADP-glucose pyrophosphorylase, putative (APS2) | D-Glucose 1-phosphate + ATP_c <=> ADP-glucose + Pyrophosphate_c | cytosol | 2.7.7.27 | mRNA:PAV07_REGINAg0359171 or mRNA:PAV01_REGINAg0055521 or mRNA:PAV08_REGINAg0376991 or mRNA:PAV01_REGINAg0021271 or mRNA:PAV03_REGINAg0167901 or mRNA:PAV08_REGINAg0376991 or mRNA:PAV01_REGINAg0055521 or mRNA:PAV01_REGINAg0021271 or mRNA:PAV03_REGINAg0167901 or mRNA:PAV01_REGINAg0021271 or mRNA:PAV01_REGINAg0055521 or mRNA:PAV08_REGINAg0376991 or mRNA:PAV03_REGINAg0167901 or mRNA:PAV03_REGINAg0167901 or mRNA:PAV01_REGINAg0055521 or mRNA:PAV01_REGINAg0021271 or mRNA:PAV08_REGINAg0376991 or mRNA:PAV07_REGINAg0359171 | -
RuvB DNA helicase-related protein | ATP_c + H2O_c => Orthophosphate_c + ADP_c | cytosol | 3.6.1.- | mRNA:PAV02_REGINAg0107111 or mRNA:PAV04_REGINAg0225861 or mRNA:PAV01_REGINAg0036711 or mRNA:PAV05_REGINAg0235601 or mRNA:PAV01_REGINAg0078101 or mRNA:PAV01_REGINAg0035971 or mRNA:PAV01_REGINAg0048701 or mRNA:PAV08_REGINAg0364381 or mRNA:PAV08_REGINAg0381621 or mRNA:PAV07_REGINAg0339221 or mRNA:PAV05_REGINAg0243881 or mRNA:000349F_QUIVER_OBJg0441951 or mRNA:000055F_QUIVER_SUBSEQ_1373263-1499920_OBJg0415761 or mRNA:000062F_QUIVER_SUBSEQ_1180112-1304188_OBJg0416071 or mRNA:PAV02_REGINAg0094561 or mRNA:000062F_QUIVER_SUBSEQ_1180112-1304188_OBJg0416181 or mRNA:PAV02_REGINAg0094591 or mRNA:PAV04_REGINAg0188831 or mRNA:PAV01_REGINAg0077071 | -
exopolygalacturonase / galacturan 1,4-alpha-galacturonidase (PGA3) / pectinase | H2O_c => D-Galacturonate | cytosol | 3.2.1.15, 3.2.1.67 | mRNA:PAV03_REGINAg0169511 or mRNA:PAV03_REGINAg0162461 or mRNA:PAV03_REGINAg0162351 or mRNA:000350F_QUIVER_OBJg0442141 or mRNA:PAV03_REGINAg0169451 or mRNA:PAV02_REGINAg0085501 or mRNA:PAV02_REGINAg0086501 or mRNA:PAV06_REGINAg0279431 or mRNA:PAV03_REGINAg0169301 or mRNA:PAV03_REGINAg0169401 or mRNA:PAV04_REGINAg0223121 or mRNA:PAV04_REGINAg0223141 or mRNA:PAV04_REGINAg0223111 or mRNA:PAV07_REGINAg0325311 or mRNA:PAV07_REGINAg0318511 or mRNA:PAV07_REGINAg0358991 or mRNA:SCA_196g0406701 | -
pectinesterase family protein | Pectin + H2O_c => Pectate + Methanol | cytosol | 3.1.1.11 | mRNA:PAV03_REGINAg0142701 or mRNA:PAV02_REGINAg0111771 or mRNA:PAV02_REGINAg0131601 or mRNA:PAV02_REGINAg0111691 or mRNA:PAV02_REGINAg0131611 or mRNA:PAV01_REGINAg0049241 or mRNA:PAV08_REGINAg0401941 or mRNA:PAV06_REGINAg0309471 or mRNA:PAV08_REGINAg0401941 or mRNA:PAV02_REGINAg0131601 or mRNA:PAV02_REGINAg0096981 or mRNA:PAV07_REGINAg0352151 or mRNA:PAV01_REGINAg0017521 or mRNA:PAV01_REGINAg0017611 | -
glucose-6-phosphate isomerase, putative | alpha-D-Glucose 6-phosphate_p <=> beta-D-Fructose 6-phosphate | compartment p | 5.3.1.9 | mRNA:PAV01_REGINAg0074671 or mRNA:PAV01_REGINAg0055981 | -
glycosyl hydrolase family 3 protein | D-Glucoside + H2O_c => ROH + alpha-D-Glucose_c | cytosol | 3.2.1.21 | mRNA:PAV01_REGINAg0016491 or mRNA:PAV08_REGINAg0384811 or mRNA:PAV01_REGINAg0072721 or mRNA:PAV01_REGINAg0043871 or mRNA:PAV04_REGINAg0212661 or mRNA:PAV06_REGINAg0264871 or mRNA:PAV06_REGINAg0281001 or mRNA:000235F_QUIVER_SUBSEQ_1-227049_OBJg0429391 or mRNA:000235F_QUIVER_SUBSEQ_1-227049_OBJg0429421 or mRNA:PAV02_REGINAg0106971 or mRNA:PAV06_REGINAg0264601 or mRNA:PAV06_REGINAg0281261 or mRNA:PAV08_REGINAg0387931 or mRNA:PAV06_REGINAg0281221 or mRNA:PAV05_REGINAg0260891 or mRNA:PAV02_REGINAg0120161 or mRNA:000517F_QUIVER_OBJg0459731 or mRNA:000235F_QUIVER_SUBSEQ_1-227049_OBJg0429411 or mRNA:PAV06_REGINAg0264691 or mRNA:PAV06_REGINAg0264641 or mRNA:PAV06_REGINAg0264731 or mRNA:PAV06_REGINAg0264711 or mRNA:PAV01_REGINAg0083271 or mRNA:PAV07_REGINAg0336551 or mRNA:PAV01_REGINAg0083231 or mRNA:PAV07_REGINAg0336551 or mRNA:PAV06_REGINAg0264711 or mRNA:PAV06_REGINAg0264731 or mRNA:PAV06_REGINAg0264741 or mRNA:PAV05_REGINAg0260891 or mRNA:PAV01_REGINAg0043871 or mRNA:PAV06_REGINAg0281001 or mRNA:PAV06_REGINAg0264871 or mRNA:PAV06_REGINAg0264801 or mRNA:000517F_QUIVER_OBJg0459731 or mRNA:PAV06_REGINAg0264751 or mRNA:PAV08_REGINAg0367851 or mRNA:PAV06_REGINAg0264711 or mRNA:PAV06_REGINAg0270291 or mRNA:PAV06_REGINAg0264601 or mRNA:PAV06_REGINAg0281261 or mRNA:000235F_QUIVER_SUBSEQ_1-227049_OBJg0429421 or mRNA:000235F_QUIVER_SUBSEQ_1-227049_OBJg0429391 or mRNA:PAV02_REGINAg0106971 or mRNA:PAV08_REGINAg0387931 or mRNA:PAV06_REGINAg0264871 or mRNA:PAV06_REGINAg0281001 or mRNA:PAV06_REGINAg0264801 or mRNA:PAV06_REGINAg0281221 or mRNA:PAV02_REGINAg0120161 or mRNA:PAV08_REGINAg0372331 or mRNA:PAV06_REGINAg0264751 or mRNA:PAV04_REGINAg0208321 or mRNA:PAV06_REGINAg0283951 or mRNA:PAV07_REGINAg0336811 or mRNA:PAV02_REGINAg0084631 or mRNA:PAV06_REGINAg0264791 or mRNA:PAV06_REGINAg0264691 or mRNA:PAV06_REGINAg0264861 or mRNA:000235F_QUIVER_SUBSEQ_1-227049_OBJg0429411 or mRNA:PAV02_REGINAg0120201 or mRNA:PAV08_REGINAg0367851 or mRNA:PAV06_REGINAg0281331 or mRNA:PAV06_REGINAg0264641 or mRNA:PAV01_REGINAg0074311 or mRNA:PAV06_REGINAg0264711 or mRNA:000235F_QUIVER_SUBSEQ_1-227049_OBJg0429401 or mRNA:PAV06_REGINAg0264731 or mRNA:PAV08_REGINAg0368011 or mRNA:PAV01_REGINAg0083271 or mRNA:PAV01_REGINAg0002101 or mRNA:PAV07_REGINAg0336551 or mRNA:PAV01_REGINAg0083231 or mRNA:PAV02_REGINAg0120141 or mRNA:PAV06_REGINAg0264601 or mRNA:PAV06_REGINAg0281261 or mRNA:PAV08_REGINAg0387931 or mRNA:000235F_QUIVER_SUBSEQ_1-227049_OBJg0429421 or mRNA:000235F_QUIVER_SUBSEQ_1-227049_OBJg0429391 or mRNA:PAV02_REGINAg0106971 or mRNA:PAV06_REGINAg0281001 or mRNA:PAV06_REGINAg0264871 or mRNA:PAV06_REGINAg0264801 or mRNA:PAV02_REGINAg0120161 or mRNA:PAV06_REGINAg0281221 or mRNA:PAV08_REGINAg0372331 or mRNA:PAV06_REGINAg0264751 or mRNA:PAV04_REGINAg0208321 or mRNA:PAV07_REGINAg0336811 or mRNA:PAV06_REGINAg0283951 or mRNA:PAV02_REGINAg0084631 or mRNA:PAV06_REGINAg0264791 or mRNA:PAV06_REGINAg0264691 or mRNA:000235F_QUIVER_SUBSEQ_1-227049_OBJg0429411 or mRNA:PAV06_REGINAg0264861 or mRNA:PAV02_REGINAg0120201 or mRNA:PAV08_REGINAg0367851 or mRNA:PAV01_REGINAg0074311 or mRNA:PAV06_REGINAg0281331 or mRNA:PAV06_REGINAg0264711 or mRNA:PAV06_REGINAg0264641 or mRNA:PAV06_REGINAg0264731 or mRNA:PAV08_REGINAg0368011 or mRNA:PAV01_REGINAg0083271 or mRNA:PAV01_REGINAg0002101 or mRNA:PAV07_REGINAg0336551 or mRNA:PAV01_REGINAg0083231 or mRNA:PAV02_REGINAg0120141 | -
glycoside hydrolase family 77 protein, located in cytosol | Maltose_c => Amylose + Glucose | cytosol | 2.4.1.25 | mRNA:PAV06_REGINAg0289401 | -
cellulose synthase | UDP-glucose => UDP + Cellulose_c | cytosol | 2.4.1.12 | mRNA:PAV06_REGINAg0287211 or mRNA:SCA_96g0412791 or mRNA:PAV08_REGINAg0365351 or mRNA:PAV01_REGINAg0068721 or mRNA:PAV02_REGINAg0086071 or mRNA:PAV07_REGINAg0358471 or mRNA:PAV04_REGINAg0193021 or mRNA:PAV01_REGINAg0068721 or mRNA:SCA_96g0412791 or mRNA:PAV02_REGINAg0086071 or mRNA:PAV06_REGINAg0287211 or mRNA:PAV04_REGINAg0193021 or mRNA:PAV07_REGINAg0358471 or mRNA:PAV08_REGINAg0365351 or mRNA:000704F_QUIVER_OBJg0470801 or mRNA:PAV04_REGINAg0193021 or mRNA:PAV01_REGINAg0068721 or mRNA:SCA_96g0412791 or mRNA:PAV07_REGINAg0358471 or mRNA:PAV02_REGINAg0086071 or mRNA:PAV06_REGINAg0287211 or mRNA:000704F_QUIVER_OBJg0470801 or mRNA:PAV08_REGINAg0365351 or mRNA:PAV08_REGINAg0395591 or mRNA:PAV01_REGINAg0068721 or mRNA:SCA_96g0412791 or mRNA:PAV02_REGINAg0086071 or mRNA:PAV06_REGINAg0287211 or mRNA:PAV04_REGINAg0193021 or mRNA:PAV07_REGINAg0358471 or mRNA:PAV08_REGINAg0365351 or mRNA:PAV06_REGINAg0287211 or mRNA:SCA_96g0412791 or mRNA:PAV08_REGINAg0365351 or mRNA:PAV01_REGINAg0068721 or mRNA:PAV02_REGINAg0086071 or mRNA:PAV07_REGINAg0358471 or mRNA:PAV04_REGINAg0193021 or mRNA:PAV02_REGINAg0086071 or mRNA:PAV01_REGINAg0068721 or mRNA:SCA_96g0412791 or mRNA:PAV06_REGINAg0287211 or mRNA:PAV07_REGINAg0358471 or mRNA:PAV04_REGINAg0193021 or mRNA:PAV08_REGINAg0365351 or mRNA:000704F_QUIVER_OBJg0470801 or mRNA:PAV06_REGINAg0287211 or mRNA:SCA_96g0412791 or mRNA:PAV08_REGINAg0365351 or mRNA:PAV01_REGINAg0068721 or mRNA:PAV02_REGINAg0086071 or mRNA:PAV07_REGINAg0358471 or mRNA:PAV04_REGINAg0193021 or mRNA:000704F_QUIVER_OBJg0470801 or mRNA:PAV07_REGINAg0358471 or mRNA:SCA_96g0412791 or mRNA:PAV01_REGINAg0068721 or mRNA:PAV02_REGINAg0086071 or mRNA:PAV06_REGINAg0287211 or mRNA:PAV04_REGINAg0193021 or mRNA:PAV08_REGINAg0365351 or mRNA:000704F_QUIVER_OBJg0470801 or mRNA:PAV07_REGINAg0358471 or mRNA:PAV04_REGINAg0193021 or mRNA:000704F_QUIVER_OBJg0470801 or mRNA:PAV08_REGINAg0395591 or mRNA:PAV06_REGINAg0287211 or mRNA:SCA_96g0412791 or mRNA:PAV08_REGINAg0365351 or mRNA:PAV01_REGINAg0068721 or mRNA:PAV02_REGINAg0086071 or mRNA:PAV07_REGINAg0358471 or mRNA:PAV04_REGINAg0193021 | -
glycosyl hydrolase family 3 protein | Cellulose_c + H2O_c => beta-D-Glucose | cytosol | 3.2.1.21 | mRNA:PAV01_REGINAg0016491 or mRNA:PAV08_REGINAg0384811 or mRNA:PAV01_REGINAg0072721 or mRNA:PAV01_REGINAg0043871 or mRNA:PAV04_REGINAg0212661 or mRNA:PAV06_REGINAg0264871 or mRNA:PAV06_REGINAg0281001 or mRNA:000235F_QUIVER_SUBSEQ_1-227049_OBJg0429391 or mRNA:000235F_QUIVER_SUBSEQ_1-227049_OBJg0429421 or mRNA:PAV02_REGINAg0106971 or mRNA:PAV06_REGINAg0264601 or mRNA:PAV06_REGINAg0281261 or mRNA:PAV08_REGINAg0387931 or mRNA:PAV06_REGINAg0281221 or mRNA:PAV05_REGINAg0260891 or mRNA:PAV02_REGINAg0120161 or mRNA:000517F_QUIVER_OBJg0459731 or mRNA:000235F_QUIVER_SUBSEQ_1-227049_OBJg0429411 or mRNA:PAV06_REGINAg0264691 or mRNA:PAV06_REGINAg0264641 or mRNA:PAV06_REGINAg0264731 or mRNA:PAV06_REGINAg0264711 or mRNA:PAV01_REGINAg0083271 or mRNA:PAV07_REGINAg0336551 or mRNA:PAV01_REGINAg0083231 or mRNA:PAV07_REGINAg0336551 or mRNA:PAV06_REGINAg0264711 or mRNA:PAV06_REGINAg0264731 or mRNA:PAV06_REGINAg0264741 or mRNA:PAV05_REGINAg0260891 or mRNA:PAV01_REGINAg0043871 or mRNA:PAV06_REGINAg0281001 or mRNA:PAV06_REGINAg0264871 or mRNA:PAV06_REGINAg0264801 or mRNA:000517F_QUIVER_OBJg0459731 or mRNA:PAV06_REGINAg0264751 or mRNA:PAV08_REGINAg0367851 or mRNA:PAV06_REGINAg0264711 or mRNA:PAV06_REGINAg0270291 or mRNA:PAV06_REGINAg0264601 or mRNA:PAV06_REGINAg0281261 or mRNA:000235F_QUIVER_SUBSEQ_1-227049_OBJg0429421 or mRNA:000235F_QUIVER_SUBSEQ_1-227049_OBJg0429391 or mRNA:PAV02_REGINAg0106971 or mRNA:PAV08_REGINAg0387931 or mRNA:PAV06_REGINAg0264871 or mRNA:PAV06_REGINAg0281001 or mRNA:PAV06_REGINAg0264801 or mRNA:PAV06_REGINAg0281221 or mRNA:PAV02_REGINAg0120161 or mRNA:PAV08_REGINAg0372331 or mRNA:PAV06_REGINAg0264751 or mRNA:PAV04_REGINAg0208321 or mRNA:PAV06_REGINAg0283951 or mRNA:PAV07_REGINAg0336811 or mRNA:PAV02_REGINAg0084631 or mRNA:PAV06_REGINAg0264791 or mRNA:PAV06_REGINAg0264691 or mRNA:PAV06_REGINAg0264861 or mRNA:000235F_QUIVER_SUBSEQ_1-227049_OBJg0429411 or mRNA:PAV02_REGINAg0120201 or mRNA:PAV08_REGINAg0367851 or mRNA:PAV06_REGINAg0281331 or mRNA:PAV06_REGINAg0264641 or mRNA:PAV01_REGINAg0074311 or mRNA:PAV06_REGINAg0264711 or mRNA:000235F_QUIVER_SUBSEQ_1-227049_OBJg0429401 or mRNA:PAV06_REGINAg0264731 or mRNA:PAV08_REGINAg0368011 or mRNA:PAV01_REGINAg0083271 or mRNA:PAV01_REGINAg0002101 or mRNA:PAV07_REGINAg0336551 or mRNA:PAV01_REGINAg0083231 or mRNA:PAV02_REGINAg0120141 or mRNA:PAV06_REGINAg0264601 or mRNA:PAV06_REGINAg0281261 or mRNA:PAV08_REGINAg0387931 or mRNA:000235F_QUIVER_SUBSEQ_1-227049_OBJg0429421 or mRNA:000235F_QUIVER_SUBSEQ_1-227049_OBJg0429391 or mRNA:PAV02_REGINAg0106971 or mRNA:PAV06_REGINAg0281001 or mRNA:PAV06_REGINAg0264871 or mRNA:PAV06_REGINAg0264801 or mRNA:PAV02_REGINAg0120161 or mRNA:PAV06_REGINAg0281221 or mRNA:PAV08_REGINAg0372331 or mRNA:PAV06_REGINAg0264751 or mRNA:PAV04_REGINAg0208321 or mRNA:PAV07_REGINAg0336811 or mRNA:PAV06_REGINAg0283951 or mRNA:PAV02_REGINAg0084631 or mRNA:PAV06_REGINAg0264791 or mRNA:PAV06_REGINAg0264691 or mRNA:000235F_QUIVER_SUBSEQ_1-227049_OBJg0429411 or mRNA:PAV06_REGINAg0264861 or mRNA:PAV02_REGINAg0120201 or mRNA:PAV08_REGINAg0367851 or mRNA:PAV01_REGINAg0074311 or mRNA:PAV06_REGINAg0281331 or mRNA:PAV06_REGINAg0264711 or mRNA:PAV06_REGINAg0264641 or mRNA:PAV06_REGINAg0264731 or mRNA:PAV08_REGINAg0368011 or mRNA:PAV01_REGINAg0083271 or mRNA:PAV01_REGINAg0002101 or mRNA:PAV07_REGINAg0336551 or mRNA:PAV01_REGINAg0083231 or mRNA:PAV02_REGINAg0120141 | -
alpha-xylosidase, putative; located in endomembrane system | Maltose_p + H2O_p => 2 alpha-D-Glucose_p | compartment p | 3.2.1.20 | mRNA:PAV01_REGINAg0047031 or mRNA:PAV04_REGINAg0198421 or mRNA:PAV03_REGINAg0154721 or mRNA:PAV04_REGINAg0198441 or mRNA:PAV01_REGINAg0047031 | -
glucose-1-phosphate adenylyltransferase, putative / ADP-glucose pyrophosphorylase, putative (APS2) | D-Glucose 1-phosphate + ATP_p <=> ADP-glucose + Pyrophosphate_p | compartment p | 2.7.7.27 | mRNA:PAV07_REGINAg0359171 or mRNA:PAV01_REGINAg0055521 or mRNA:PAV08_REGINAg0376991 or mRNA:PAV01_REGINAg0021271 or mRNA:PAV03_REGINAg0167901 or mRNA:PAV08_REGINAg0376991 or mRNA:PAV01_REGINAg0055521 or mRNA:PAV01_REGINAg0021271 or mRNA:PAV03_REGINAg0167901 or mRNA:PAV01_REGINAg0021271 or mRNA:PAV01_REGINAg0055521 or mRNA:PAV08_REGINAg0376991 or mRNA:PAV03_REGINAg0167901 or mRNA:PAV03_REGINAg0167901 or mRNA:PAV01_REGINAg0055521 or mRNA:PAV01_REGINAg0021271 or mRNA:PAV08_REGINAg0376991 or mRNA:PAV07_REGINAg0359171 | -
alpha-amylase, AMY3, putative / 1,4-alpha-D-glucan glucanohydrolase, putative | Starch_p => Dextrin | compartment p | 3.2.1.1 | mRNA:PAV08_REGINAg0381851 or mRNA:PAV01_REGINAg0063051 | -
1,4-alpha-glucan branching enzyme / starch branching enzyme class II (SBE2-1) | 2 Amylose => Starch_p | compartment p | 2.4.1.18 | mRNA:PAV07_REGINAg0338341 or mRNA:PAV01_REGINAg0052431 or mRNA:PAV07_REGINAg0338341 or mRNA:PAV01_REGINAg0052431 | -
[matodextrin has been excluded, C unbalanced]beta-amylase (BMY1) / 1,4-alpha-D-glucan maltohydrolase | Starch_p => Maltose_p | compartment p | 3.2.1.2 | mRNA:PAV05_REGINAg0228481 or mRNA:PAV01_REGINAg0007261 or mRNA:PAV02_REGINAg0116331 or mRNA:PAV02_REGINAg0116321 | -
glycosyl hydrolase family 77 (4-alpha-glucanotransferase); DPE1, chloroplastic | Maltose_p => Glucose + Amylose | compartment p | 2.4.1.25 | mRNA:PAV06_REGINAg0289401 | -
glucan phosphorylase, putative | Amylose + Orthophosphate_p => D-Glucose 1-phosphate | compartment p | 2.4.1.1 | mRNA:PAV03_REGINAg0176271 or mRNA:PAV01_REGINAg0043721 or mRNA:PAV06_REGINAg0270511 or mRNA:PAV06_REGINAg0270511 or mRNA:PAV01_REGINAg0043721 or mRNA:PAV03_REGINAg0176271 or mRNA:PAV03_REGINAg0176271 | -

Genes: mRNA:PAV05_REGINAg0247161, mRNA:PAV01_REGINAg0016491, mRNA:PAV08_REGINAg0384811, mRNA:PAV01_REGINAg0072721, mRNA:PAV01_REGINAg0043871, mRNA:PAV04_REGINAg0212661, mRNA:PAV06_REGINAg0264871, mRNA:PAV06_REGINAg0281001, mRNA:000235F_QUIVER_SUBSEQ_1-227049_OBJg0429391, mRNA:000235F_QUIVER_SUBSEQ_1-227049_OBJg0429421, mRNA:PAV02_REGINAg0106971, mRNA:PAV06_REGINAg0264601, mRNA:PAV06_REGINAg0281261, mRNA:PAV08_REGINAg0387931, mRNA:PAV06_REGINAg0281221, mRNA:PAV05_REGINAg0260891, mRNA:PAV02_REGINAg0120161, mRNA:000517F_QUIVER_OBJg0459731, mRNA:000235F_QUIVER_SUBSEQ_1-227049_OBJg0429411, mRNA:PAV06_REGINAg0264691, mRNA:PAV06_REGINAg0264641, mRNA:PAV06_REGINAg0264731, mRNA:PAV06_REGINAg0264711, mRNA:PAV01_REGINAg0083271, mRNA:PAV07_REGINAg0336551, mRNA:PAV01_REGINAg0083231, mRNA:PAV06_REGINAg0264741, mRNA:PAV06_REGINAg0264801, mRNA:PAV06_REGINAg0264751, mRNA:PAV08_REGINAg0367851, mRNA:PAV06_REGINAg0270291, mRNA:PAV08_REGINAg0372331, mRNA:PAV04_REGINAg0208321, mRNA:PAV06_REGINAg0283951, mRNA:PAV07_REGINAg0336811, mRNA:PAV02_REGINAg0084631, mRNA:PAV06_REGINAg0264791, mRNA:PAV06_REGINAg0264861, mRNA:PAV02_REGINAg0120201, mRNA:PAV06_REGINAg0281331, mRNA:PAV01_REGINAg0074311, mRNA:000235F_QUIVER_SUBSEQ_1-227049_OBJg0429401, mRNA:PAV08_REGINAg0368011, mRNA:PAV01_REGINAg0002101, mRNA:PAV02_REGINAg0120141, mRNA:PAV01_REGINAg0047031, mRNA:PAV04_REGINAg0198421, mRNA:PAV03_REGINAg0154721, mRNA:PAV04_REGINAg0198441, mRNA:PAV01_REGINAg0043851, mRNA:PAV03_REGINAg0176241, mRNA:PAV05_REGINAg0256781, mRNA:PAV07_REGINAg0328961, mRNA:PAV07_REGINAg0329001, mRNA:PAV07_REGINAg0328951, mRNA:PAV07_REGINAg0328941, mRNA:PAV07_REGINAg0328991, mRNA:PAV01_REGINAg0016281, mRNA:PAV04_REGINAg0221561, mRNA:PAV07_REGINAg0328831, mRNA:PAV04_REGINAg0221611, mRNA:PAV01_REGINAg0069281, mRNA:PAV07_REGINAg0356391, mRNA:PAV08_REGINAg0359841, mRNA:PAV07_REGINAg0348961, mRNA:PAV08_REGINAg0401961, mRNA:PAV01_REGINAg0017491, mRNA:PAV01_REGINAg0017481, mRNA:PAV05_REGINAg0262271, mRNA:PAV03_REGINAg0140221, mRNA:PAV07_REGINAg0359171, mRNA:PAV01_REGINAg0055521, mRNA:PAV08_REGINAg0376991, mRNA:PAV01_REGINAg0021271, mRNA:PAV03_REGINAg0167901, mRNA:PAV02_REGINAg0107111, mRNA:PAV04_REGINAg0225861, mRNA:PAV01_REGINAg0036711, mRNA:PAV05_REGINAg0235601, mRNA:PAV01_REGINAg0078101, mRNA:PAV01_REGINAg0035971, mRNA:PAV01_REGINAg0048701, mRNA:PAV08_REGINAg0364381, mRNA:PAV08_REGINAg0381621, mRNA:PAV07_REGINAg0339221, mRNA:PAV05_REGINAg0243881, mRNA:000349F_QUIVER_OBJg0441951, mRNA:000055F_QUIVER_SUBSEQ_1373263-1499920_OBJg0415761, mRNA:000062F_QUIVER_SUBSEQ_1180112-1304188_OBJg0416071, mRNA:PAV02_REGINAg0094561, mRNA:000062F_QUIVER_SUBSEQ_1180112-1304188_OBJg0416181, mRNA:PAV02_REGINAg0094591, mRNA:PAV04_REGINAg0188831, mRNA:PAV01_REGINAg0077071, mRNA:PAV01_REGINAg0054341, mRNA:PAV07_REGINAg0352201, mRNA:SCA_202g0407601, mRNA:PAV04_REGINAg0221751, mRNA:PAV06_REGINAg0294701, mRNA:PAV06_REGINAg0294251, mRNA:PAV03_REGINAg0169511, mRNA:PAV03_REGINAg0162461, mRNA:PAV03_REGINAg0162351, mRNA:000350F_QUIVER_OBJg0442141, mRNA:PAV03_REGINAg0169451, mRNA:PAV02_REGINAg0085501, mRNA:PAV02_REGINAg0086501, mRNA:PAV06_REGINAg0279431, mRNA:PAV03_REGINAg0169301, mRNA:PAV03_REGINAg0169401, mRNA:PAV04_REGINAg0223121, mRNA:PAV04_REGINAg0223141, mRNA:PAV04_REGINAg0223111, mRNA:PAV07_REGINAg0325311, mRNA:PAV07_REGINAg0318511, mRNA:PAV07_REGINAg0358991, mRNA:SCA_196g0406701, mRNA:PAV08_REGINAg0381851, mRNA:PAV01_REGINAg0063051, mRNA:PAV07_REGINAg0338341, mRNA:PAV01_REGINAg0052431, mRNA:PAV03_REGINAg0176271, mRNA:PAV01_REGINAg0043721, mRNA:PAV06_REGINAg0270511, mRNA:PAV05_REGINAg0228481, mRNA:PAV01_REGINAg0007261, mRNA:PAV02_REGINAg0116331, mRNA:PAV02_REGINAg0116321, mRNA:PAV03_REGINAg0142701, mRNA:PAV02_REGINAg0111771, mRNA:PAV02_REGINAg0131601, mRNA:PAV02_REGINAg0111691, mRNA:PAV02_REGINAg0131611, mRNA:PAV01_REGINAg0049241, mRNA:PAV08_REGINAg0401941, mRNA:PAV06_REGINAg0309471, mRNA:PAV02_REGINAg0096981, mRNA:PAV07_REGINAg0352151, mRNA:PAV01_REGINAg0017521, mRNA:PAV01_REGINAg0017611, mRNA:PAV03_REGINAg0155101, mRNA:PAV04_REGINAg0193251, mRNA:PAV01_REGINAg0049871, mRNA:PAV01_REGINAg0039641, mRNA:PAV01_REGINAg0012591, mRNA:PAV05_REGINAg0253221, mRNA:PAV04_REGINAg0206281, mRNA:PAV04_REGINAg0193961, mRNA:PAV04_REGINAg0206311, mRNA:PAV01_REGINAg0074671, mRNA:PAV01_REGINAg0055981, mRNA:000178F_QUIVER_OBJg0425611, mRNA:PAV02_REGINAg0132571, mRNA:PAV08_REGINAg0359551, mRNA:PAV02_REGINAg0113661, mRNA:PAV03_REGINAg0162401, mRNA:PAV05_REGINAg0239961, mRNA:PAV07_REGINAg0336231, mRNA:PAV07_REGINAg0336191, mRNA:PAV03_REGINAg0139431, mRNA:PAV03_REGINAg0145431, mRNA:PAV06_REGINAg0289401, mRNA:PAV06_REGINAg0287211, mRNA:SCA_96g0412791, mRNA:PAV08_REGINAg0365351, mRNA:PAV01_REGINAg0068721, mRNA:PAV02_REGINAg0086071, mRNA:PAV07_REGINAg0358471, mRNA:PAV04_REGINAg0193021, mRNA:000704F_QUIVER_OBJg0470801, mRNA:PAV08_REGINAg0395591

Subsystem: Starch and sucrose metabolism